16bestgem Thalassiosira pseudonana: vitamin E biosynthesis (tocotrienols)
Organism: Thalassiosira pseudonana
5 reactions and 4 genes.

1. S-adenosyl-L-methionine:6-geranylgeranyl-2-methylbenzene-1,4-diol C3-methyltransferase (RXN-14917)
   S-adenosyl-L-methionine + 2-methyl-6-geranylgeranyl-1,4-benzoquinol -> S-adenosyl-L-homocysteine + 2,3-dimethyl-6-geranylgeranyl-1,4-benzoquinol + H+  (cytosol)
   Genes: (THAPSDRAFT_23931) or (THAPSDRAFT_37444)

2. tocopherol cyclase (RXN-14922)
   2,3-dimethyl-6-geranylgeranyl-1,4-benzoquinol -> γ-tocotrienol  (cytosol)
   Genes: (THAPSDRAFT_263019) or (THAPSDRAFT_24735)

3. S-adenosyl-L-methionine:gamma-tocotrienol 5-O-methyltransferase (RXN-14918)
   S-adenosyl-L-methionine + γ-tocotrienol -> S-adenosyl-L-homocysteine + α-tocotrienol + H+  (cytosol)
   Genes: (THAPSDRAFT_37444) or (THAPSDRAFT_23931)

4. tocopherol cyclase (RXN-14921)
   2-methyl-6-geranylgeranyl-1,4-benzoquinol -> δ-tocotrienol  (cytosol)
   Genes: (THAPSDRAFT_263019) or (THAPSDRAFT_24735)

5. S-adenosyl-L-methionine:delta-tocotrienol 5-O-methyltransferase (RXN-14919)
   S-adenosyl-L-methionine + δ-tocotrienol -> S-adenosyl-L-homocysteine + β-tocotrienol + H+  (cytosol)
   Genes: (THAPSDRAFT_37444) or (THAPSDRAFT_23931)